# Degradation of aromatic compounds - Geoglobus ahangari
KEGG pathway gah01220
Organism: Geoglobus ahangari (Prokaryotes > Archaea > Methanobacteriota > Geoglobus)
The steps and any description are KEGG's general ones. This genome's genes are matched to them by orthology.
Class: Pathway map

Reactions
* 2-Oxo-2,3-dihydrofuran-5-acetate => 3-Oxoadipate. 2-Oxo-2,3-dihydrofuran-5-acetate + H2O <=> 3-Oxoadipate (R02991, EC 3.1.1.24). Catalysed by 3-oxoadipate enol-lactonase: GAH_00654.
* Phenol => 4-Hydroxybenzoate. 4-Hydroxybenzoate <=> Phenol + CO2 (R01238, EC 4.1.1.61). Catalysed by flavin prenyltransferase: GAH_01570.
